One subsystem of blankName (saracardoso/Metabolic_Models), a genome-scale metabolic model of Homo sapiens: 4034 reactions and 586 genes (part 3 of 21).

315. MAR06250
   bilirubin-bisglucuronoside [cytosol] ⇌ bilirubin-bisglucuronoside [extracellular]
   Genes: SLC22A10
   Evidence: PMID 12883891, 12856180, 11023036, 1554704, 18021224, 4553030, 793184, 8725559, 8781017, 12739169

316. MAR06136
   bilirubin-bisglucuronoside [extracellular] + glutathionyl-leukotriene C4 [cytosol] + HCO3- [cytosol] → bilirubin-bisglucuronoside [cytosol] + glutathionyl-leukotriene C4 [extracellular] + HCO3- [extracellular]
   Genes: SLCO1B1
   Evidence: PMID 14579113, 11076396 Closed in the default model.

317. Glucuronidated Compound Transport
   bilirubin-bisglucuronoside [cytosol] ⇌ bilirubin-bisglucuronoside [endoplasmic reticulum]

318. MAR01895
   ATP [endoplasmic reticulum] + bilirubin-bisglucuronoside [endoplasmic reticulum] + H2O [endoplasmic reticulum] → ADP [endoplasmic reticulum] + bilirubin-bisglucuronoside [extracellular] + H+ [endoplasmic reticulum] + Pi [endoplasmic reticulum]
   Genes: ABCC2 or ABCC1 or ABCC3
   Evidence: PMID 16983557, 16847695 Closed in the default model.

319. MAR06137
   bilirubin-bisglucuronoside [extracellular] + HCO3- [cytosol] + S-glutathionyl-2-4-dinitrobenzene [cytosol] → bilirubin-bisglucuronoside [cytosol] + HCO3- [extracellular] + S-glutathionyl-2-4-dinitrobenzene [extracellular]
   Genes: SLCO1B1
   Evidence: PMID 14579113, 11076396 Closed in the default model.

320. MAR06138
   bilirubin-bisglucuronoside [extracellular] + HCO3- [cytosol] + S-glutathionyl-ethacrynic acid [cytosol] → bilirubin-bisglucuronoside [cytosol] + HCO3- [extracellular] + S-glutathionyl-ethacrynic acid [extracellular]
   Genes: SLCO1B1
   Evidence: PMID 14579113, 11076396 Closed in the default model.

321. MAR08631
   bilirubin-bisglucuronoside [extracellular] + HCO3- [cytosol] → bilirubin-bisglucuronoside [cytosol] + HCO3- [extracellular]
   Genes: SLCO1B1 Closed in the default model.

322. MAR06105
   GSH [cytosol] + HCO3- [cytosol] + thromboxane B2 [extracellular] → GSH [extracellular] + HCO3- [extracellular] + thromboxane B2 [cytosol]
   Genes: SLCO1B1
   Evidence: PMID 11076394, 11076396, 14579113 Closed in the default model.

323. MAR06253
   thromboxane B2 [cytosol] → thromboxane B2 [extracellular]
   Genes: SLC22A10
   Evidence: PMID 12883891, 12856180, 11023036, 1554704, 18021224, 4553030, 793184, 8725559, 8781017, 12739169 Closed in the default model.

324. MAR06145
   glutathionyl-leukotriene C4 [cytosol] + HCO3- [cytosol] + thromboxane B2 [extracellular] → glutathionyl-leukotriene C4 [extracellular] + HCO3- [extracellular] + thromboxane B2 [cytosol]
   Genes: SLCO1B1
   Evidence: PMID 14579113, 11076396 Closed in the default model.

325. Transport of Thromboxane B2
   thromboxane B2 [cytosol] ⇌ thromboxane B2 [endoplasmic reticulum]

326. Transport of Thromboxane B2
   ATP [cytosol] + H2O [cytosol] + thromboxane B2 [cytosol] → ADP [cytosol] + H+ [cytosol] + Pi [cytosol] + thromboxane B2 [extracellular]
   Evidence: PMID 15070098 Closed in the default model.

327. MAR06147
   HCO3- [cytosol] + S-glutathionyl-ethacrynic acid [cytosol] + thromboxane B2 [extracellular] → HCO3- [extracellular] + S-glutathionyl-ethacrynic acid [extracellular] + thromboxane B2 [cytosol]
   Genes: SLCO1B1
   Evidence: PMID 14579113, 11076396 Closed in the default model.

328. MAR06106
   GSH [cytosol] + HCO3- [cytosol] + leukotriene E4 [extracellular] → GSH [extracellular] + HCO3- [extracellular] + leukotriene E4 [cytosol]
   Genes: SLCO1B1
   Evidence: PMID 11076394, 11076396, 14579113 Closed in the default model.

329. MAR01086
   leukotriene E4 [cytosol] ⇌ leukotriene E4 [extracellular]
   Genes: SLC22A10
   Evidence: PMID 12883891, 12856180, 11023036, 1554704, 18021224, 4553030, 793184, 8725559, 8781017, 12739169

330. MAR06154
   glutathionyl-leukotriene C4 [cytosol] + HCO3- [cytosol] + leukotriene E4 [extracellular] → glutathionyl-leukotriene C4 [extracellular] + HCO3- [extracellular] + leukotriene E4 [cytosol]
   Genes: SLCO1B1
   Evidence: PMID 14579113, 11076396 Closed in the default model.

331. MAR01286
   leukotriene E4 [cytosol] → leukotriene E4 [peroxisome]

332. MAR01089
   leukotriene E4 [cytosol] ⇌ leukotriene E4 [nucleus]

333. MAR06155
   HCO3- [cytosol] + leukotriene E4 [extracellular] + S-glutathionyl-2-4-dinitrobenzene [cytosol] → HCO3- [extracellular] + leukotriene E4 [cytosol] + S-glutathionyl-2-4-dinitrobenzene [extracellular]
   Genes: SLCO1B1
   Evidence: PMID 14579113, 11076396 Closed in the default model.

334. MAR06156
   HCO3- [cytosol] + leukotriene E4 [extracellular] + S-glutathionyl-ethacrynic acid [cytosol] → HCO3- [extracellular] + leukotriene E4 [cytosol] + S-glutathionyl-ethacrynic acid [extracellular]
   Genes: SLCO1B1
   Evidence: PMID 14579113, 11076396 Closed in the default model.

335. MAR06107
   bilirubin-monoglucuronoside [extracellular] + GSH [cytosol] + HCO3- [cytosol] → bilirubin-monoglucuronoside [cytosol] + GSH [extracellular] + HCO3- [extracellular]
   Genes: SLCO1B1
   Evidence: PMID 11076394, 11076396, 14579113 Closed in the default model.

336. MAR06258
   bilirubin-monoglucuronoside [cytosol] ⇌ bilirubin-monoglucuronoside [extracellular]
   Genes: SLC22A10
   Evidence: PMID 12883891, 12856180, 11023036, 1554704, 18021224, 4553030, 793184, 8725559, 8781017, 12739169

337. MAR06160
   bilirubin-monoglucuronoside [extracellular] + glutathionyl-leukotriene C4 [cytosol] + HCO3- [cytosol] → bilirubin-monoglucuronoside [cytosol] + glutathionyl-leukotriene C4 [extracellular] + HCO3- [extracellular]
   Genes: SLCO1B1
   Evidence: PMID 14579113, 11076396 Closed in the default model.

338. MAR08633
   ATP [cytosol] + bilirubin-monoglucuronoside [cytosol] + H2O [cytosol] → ADP [cytosol] + bilirubin-monoglucuronoside [extracellular] + H+ [cytosol] + Pi [cytosol]
   Genes: ABCC1

339. MAR06161
   bilirubin-monoglucuronoside [extracellular] + HCO3- [cytosol] + S-glutathionyl-2-4-dinitrobenzene [cytosol] → bilirubin-monoglucuronoside [cytosol] + HCO3- [extracellular] + S-glutathionyl-2-4-dinitrobenzene [extracellular]
   Genes: SLCO1B1
   Evidence: PMID 14579113, 11076396 Closed in the default model.

340. Glucuronidated Compound Transport
   bilirubin-monoglucuronoside [cytosol] → bilirubin-monoglucuronoside [endoplasmic reticulum] Closed in the default model.

341. MAR01897
   ATP [endoplasmic reticulum] + bilirubin-monoglucuronoside [endoplasmic reticulum] + H2O [endoplasmic reticulum] → ADP [endoplasmic reticulum] + bilirubin-monoglucuronoside [extracellular] + H+ [endoplasmic reticulum] + Pi [endoplasmic reticulum]
   Genes: ABCC2 or ABCC1
   Evidence: PMID 16983557, 16847695 Closed in the default model.

342. MAR06162
   bilirubin-monoglucuronoside [extracellular] + HCO3- [cytosol] + S-glutathionyl-ethacrynic acid [cytosol] → bilirubin-monoglucuronoside [cytosol] + HCO3- [extracellular] + S-glutathionyl-ethacrynic acid [extracellular]
   Genes: SLCO1B1
   Evidence: PMID 14579113, 11076396 Closed in the default model.

343. MAR08632
   bilirubin-monoglucuronoside [extracellular] + HCO3- [cytosol] → bilirubin-monoglucuronoside [cytosol] + HCO3- [extracellular]
   Genes: SLCO1B3 or SLCO1B1 Closed in the default model.

344. MAR06108
   bilirubin [extracellular] + glutathionyl-leukotriene C4 [cytosol] + HCO3- [cytosol] → bilirubin [cytosol] + glutathionyl-leukotriene C4 [extracellular] + HCO3- [extracellular]
   Genes: SLCO1A2 and SLCO1B3
   Evidence: PMID 14579113, 11076396 Closed in the default model.

345. MAR06243
   serotonin [cytosol] → serotonin [extracellular]
   Genes: SLC22A2 or SLC22A3 or SLC29A4 or SLC22A1
   Evidence: PMID 12883891 Closed in the default model.

346. MAR06215
   GSH [cytosol] + HCO3- [cytosol] + serotonin [extracellular] → GSH [extracellular] + HCO3- [extracellular] + serotonin [cytosol]
   Genes: SLCO1A2 and SLCO1B3
   Evidence: PMID 14579113 Closed in the default model.

347. Serotonin Transport by Ent4
   H+ [extracellular] + serotonin [extracellular] ⇌ H+ [cytosol] + serotonin [cytosol]
   Genes: SLC29A4

348. MAR06244
   2 K+ [cytosol] + 2 Na+ [extracellular] + serotonin [extracellular] → 2 K+ [extracellular] + 2 Na+ [cytosol] + serotonin [cytosol]
   Genes: SLC6A4

349. MAR09612
   Na+ [extracellular] + serotonin [extracellular] → Na+ [cytosol] + serotonin [cytosol] Closed in the default model.

350. MAR06241
   noradrenaline [cytosol] ⇌ noradrenaline [extracellular]
   Genes: SLC22A2 or SLC22A3 or SLC29A4 or SLC22A1
   Evidence: PMID 12883891

351. MAR06214
   GSH [cytosol] + HCO3- [cytosol] + noradrenaline [extracellular] → GSH [extracellular] + HCO3- [extracellular] + noradrenaline [cytosol]
   Genes: SLCO1A2 and SLCO1B3
   Evidence: PMID 14579113 Closed in the default model.

352. MAR07637
   2 ATP [cytosol] + 2 H2O [cytosol] + 3 noradrenaline [cytosol] → 2 ADP [cytosol] + 2 H+ [cytosol] + 3 noradrenaline [extracellular] + 2 Pi [cytosol]
   Genes: SLC18A1 or SLC18A2 Closed in the default model.

353. MAR06242
   2 Na+ [extracellular] + noradrenaline [extracellular] → 2 Na+ [cytosol] + noradrenaline [cytosol]
   Genes: SLC6A2 or SLC6A3 Closed in the default model.

354. Secretion of Noradrenaline  via Secretory Vesicle (ATP Driven), EC 2.7.7.18
   ATP [cytosol] + H2O [cytosol] + noradrenaline [cytosol] → ADP [cytosol] + H+ [cytosol] + noradrenaline [extracellular] + Pi [cytosol]
   Genes: SLC18A1 or SLC18A2
   Evidence: PMID 12827358, 15383652 Closed in the default model.

355. MAR09615
   Na+ [extracellular] + noradrenaline [extracellular] → Na+ [cytosol] + noradrenaline [cytosol]
   Genes: SLC6A2 or SLC6A3 Closed in the default model.

356. MAR06530
   chloride [extracellular] + 2 sulfate [cytosol] → chloride [cytosol] + 2 sulfate [extracellular]
   Genes: SLC26A6

357. MAR07699
   2 Na+ [extracellular] + sulfate [extracellular] → 2 Na+ [cytosol] + sulfate [cytosol]
   Genes: SLC13A1 or SLC13A4 Closed in the default model.

358. MAR07770
   sulfate [cytosol] ⇌ sulfate [lysosome]

359. Active Transport, EC 4.1.3.6
   ATP [cytosol] + H2O [cytosol] + sulfate [cytosol] → ADP [cytosol] + H+ [cytosol] + Pi [cytosol] + sulfate [extracellular]
   Evidence: PMID 15297262 Closed in the default model.

360. MAR07700
   3 Na+ [extracellular] + sulfate [extracellular] → 3 Na+ [cytosol] + sulfate [cytosol]
   Genes: SLC13A1 Closed in the default model.

361. Transport of 5-Hydroxyindoleacetate
   sulfate [cytosol] + 5-hydroxyindoleacetate [extracellular] ⇌ 5-hydroxyindoleacetate [cytosol] + sulfate [extracellular]
   Genes: SLC4A1

362. MAR08736
   oxalate [cytosol] + 2 sulfate [extracellular] → oxalate [extracellular] + 2 sulfate [cytosol]
   Genes: SLC26A6

363. MAR07902
   2 HCO3- [cytosol] + oxalate [extracellular] → 2 HCO3- [extracellular] + oxalate [cytosol]
   Genes: SLC26A3 or SLC26A1 or SLC26A2

364. MAR06531
   2 chloride [extracellular] + oxalate [cytosol] → 2 chloride [cytosol] + oxalate [extracellular]
   Genes: SLC26A6

365. MAR06331
   oxalate [cytosol] + Pi [mitochondria] → oxalate [mitochondria] + Pi [cytosol]
   Genes: SLC25A10
   Evidence: PMID 14598172, 10585886, 4424886, 4441366, 5099217, 8329439 Closed in the default model.

366. Transport of Quinolinic Acid
   sulfate [cytosol] + quinolinate [extracellular] ⇌ quinolinate [cytosol] + sulfate [extracellular]
   Genes: SLC22A6

367. MAR09590
   2 H+ [extracellular] + sulfate [extracellular] → 2 H+ [cytosol] + sulfate [cytosol]
   Genes: SLC26A1 or SLC26A2 Closed in the default model.

368. Transport of Methylmalonate, Antiport with Sulphate
   methylmalonate [cytosol] + sulfate [extracellular] → sulfate [cytosol] + methylmalonate [extracellular]
   Evidence: PMID 18213522 Closed in the default model.

369. Folate Transport by OATP
   folate [extracellular] + HCO3- [cytosol] → folate [cytosol] + HCO3- [extracellular]
   Genes: SLCO1A2 or SLCO1B1 Closed in the default model.

370. MAR08745
   hydroxide [cytosol] + thiamin-P [mitochondria] → hydroxide [mitochondria] + thiamin-P [cytosol] Closed in the default model.

371. Thiamine Monophosphate Transport, Mitochondrial
   H2O [mitochondria] + thiamin-P [cytosol] ⇌ H2O [cytosol] + thiamin-P [mitochondria]
   Evidence: PMID 12014993, 9755848

372. Hydroxyprogesterone Transport, Antiport
   20alpha-hydroxy-4-pregnen-3-one [extracellular] + hydroxide [cytosol] → 20alpha-hydroxy-4-pregnen-3-one [cytosol] + hydroxide [extracellular]
   Genes: SLC19A1
   Evidence: PMID 17687501 Closed in the default model.

373. MAR07977
   20alpha-hydroxy-4-pregnen-3-one [cytosol] ⇌ 20alpha-hydroxy-4-pregnen-3-one [extracellular]

374. Hydroxyprogesterone Transport, Active
   20alpha-hydroxy-4-pregnen-3-one [extracellular] + ATP [cytosol] + H2O [cytosol] + Na+ [extracellular] → 20alpha-hydroxy-4-pregnen-3-one [cytosol] + ADP [cytosol] + H+ [cytosol] + Na+ [cytosol] + Pi [cytosol]
   Evidence: PMID 14980004 Closed in the default model.

375. MAR07685
   hydroxide [extracellular] + THF [cytosol] → hydroxide [cytosol] + THF [extracellular]
   Genes: SLC19A1
   Evidence: PMID 9602167 Closed in the default model.

376. Transport of Trans-4-Coumarate, Extracellular
   4-coumarate [cytosol] + hydroxide [extracellular] ⇌ hydroxide [cytosol] + 4-coumarate [extracellular]
   Genes: SLC22A11
   Evidence: PMID 21538853, 17229912

377. Transport by Rfc into Extracellular Space
   hydroxide [cytosol] + 5,10-methylene-THF [extracellular] → 5,10-methylene-THF [cytosol] + hydroxide [extracellular]
   Genes: SLC19A1
   Evidence: PMID 12852262 Closed in the default model.

378. MAR03950
   5,10-methylene-THF [cytosol] ⇌ 5,10-methylene-THF [mitochondria]

379. Transport by ABCa11 into Extracellular Space
   5,10-methylene-THF [cytosol] + ATP [cytosol] + H2O [cytosol] → ADP [cytosol] + H+ [cytosol] + Pi [cytosol] + 5,10-methylene-THF [extracellular]
   Genes: ABCB4 or ABCC2 or ABCC1 or ABCC5 or ABCG2 or ABCC11 or ABCC4
   Evidence: PMID 21568705 Closed in the default model.

380. Transport by Pcet into Extracellular Space
   H+ [extracellular] + 5,10-methylene-THF [extracellular] → 5,10-methylene-THF [cytosol] + H+ [cytosol]
   Genes: SLC46A1
   Evidence: PMID 24653705, 23609145 Closed in the default model.

381. Transport by Folr into Extracellular Space, EC 3.6.3.44
   5,10-methylene-THF [extracellular] → 5,10-methylene-THF [cytosol]
   Genes: FOLR1 or FOLR3 or FOLR2
   Evidence: PMID 21568705

382. MAR07687
   3 hydroxide [extracellular] + thiamin-PPP [cytosol] → 3 hydroxide [cytosol] + thiamin-PPP [extracellular]
   Genes: SLC19A1
   Evidence: PMID 9602167 Closed in the default model.

383. Tetrahydrofolate Transport via Anion Antiport
   H2O [cytosol] + THF [extracellular] → H2O [extracellular] + THF [cytosol]
   Genes: SLC19A1
   Evidence: PMID 11375437, 14770311 Closed in the default model.

384. MAR03952
   THF [cytosol] ⇌ THF [mitochondria]

385. MAR08134
   THF [cytosol] ⇌ THF [lysosome]

386. MAR06524
   chloride [extracellular] + Na+ [extracellular] → chloride [cytosol] + Na+ [cytosol]
   Genes: SLC12A3 Closed in the default model.

387. MAR06525
   chloride [extracellular] + HCO3- [cytosol] → chloride [cytosol] + HCO3- [extracellular]
   Genes: SLC4A1 or CELSR3 or SLC26A4 or SLC26A3 or SLC4A9 or SLC4A3 or SLC4A2 Closed in the default model.

388. MAR06526
   2 chloride [extracellular] + Na+ [extracellular] + NH4+ [extracellular] → 2 chloride [cytosol] + Na+ [cytosol] + NH4+ [cytosol]
   Genes: SLC12A2 or SLC12A1

389. MAR06527
   chloride [extracellular] + NH4+ [extracellular] → chloride [cytosol] + NH4+ [cytosol]
   Genes: SLC12A7 or SLC12A4 or SLC12A6 Closed in the default model.

390. MAR06529
   chloride [extracellular] + 2 formate [cytosol] → chloride [cytosol] + 2 formate [extracellular]
   Genes: SLC26A4 Closed in the default model.

391. MAR06038
   formate [extracellular] + L-lactate [cytosol] → formate [cytosol] + L-lactate [extracellular]
   Genes: SLC16A8 or SLC16A6 or SLC16A7 or SLC16A3 or SLC16A1 or SLC16A4 or SLC16A5
   Evidence: PMID 12739169 Closed in the default model.

392. MAR06040
   formate [cytosol] + retinoate [extracellular] ⇌ formate [extracellular] + retinoate [cytosol]
   Genes: SLC16A8 or SLC16A6 or SLC16A7 or SLC16A3 or SLC16A1 or SLC16A4 or SLC16A5
   Evidence: PMID 12739169

393. MAR06041
   (R)-3-hydroxybutanoate [cytosol] + formate [extracellular] → (R)-3-hydroxybutanoate [extracellular] + formate [cytosol]
   Genes: SLC16A8 or SLC16A6 or SLC16A7 or SLC16A3 or SLC16A1 or SLC16A4 or SLC16A5
   Evidence: PMID 12739169 Closed in the default model.

394. MAR08670
   2 chloride [extracellular] + formate [cytosol] → 2 chloride [cytosol] + formate [extracellular]
   Genes: SLC26A6

395. MAR04944
   formate [cytosol] → formate [mitochondria]
   Genes: SLC19A1
   Evidence: PMID 11300510, 16171773, 18288723, 3768436, 911815 Closed in the default model.

396. MAR08871
   formate [cytosol] ⇌ formate [nucleus]

397. MAR04942
   formate [cytosol] ⇌ formate [endoplasmic reticulum]
   Genes: SLC19A1
   Evidence: PMID 11300510, 16171773, 18288723, 3768436, 911815

398. MAR08721
   retinoate [cytosol] → retinoate [extracellular] Closed in the default model.

399. MAR06013
   2-hydroxybutyrate [cytosol] + retinoate [extracellular] → 2-hydroxybutyrate [extracellular] + retinoate [cytosol]
   Genes: SLC16A8 or SLC16A6 or SLC16A7 or SLC16A3 or SLC16A1 or SLC16A4 or SLC16A5
   Evidence: PMID 12739169 Closed in the default model.

400. MAR08722
   retinoate [cytosol] → retinoate [endoplasmic reticulum] Closed in the default model.

401. MAR06044
   propanoate [cytosol] + retinoate [extracellular] → propanoate [extracellular] + retinoate [cytosol]
   Genes: SLC16A8 or SLC16A6 or SLC16A7 or SLC16A3 or SLC16A1 or SLC16A4 or SLC16A5
   Evidence: PMID 12739169 Closed in the default model.

402. MAR06010
   2-hydroxybutyrate [cytosol] + propanoate [extracellular] → 2-hydroxybutyrate [extracellular] + propanoate [cytosol]
   Genes: SLC16A8 or SLC16A6 or SLC16A7 or SLC16A3 or SLC16A1 or SLC16A4 or SLC16A5
   Evidence: PMID 12739169 Closed in the default model.

403. MAR06017
   propanoate [cytosol] + pyruvate [extracellular] → propanoate [extracellular] + pyruvate [cytosol]
   Genes: SLC16A8 or SLC16A6 or SLC16A7 or SLC16A3 or SLC16A1 or SLC16A4 or SLC16A5
   Evidence: PMID 12739169 Closed in the default model.

404. MAR06042
   L-lactate [cytosol] + propanoate [extracellular] ⇌ L-lactate [extracellular] + propanoate [cytosol]
   Genes: SLC16A8 or SLC16A6 or SLC16A7 or SLC16A3 or SLC16A1 or SLC16A4 or SLC16A5
   Evidence: PMID 12739169

405. MAR05998
   H+ [extracellular] + L-lactate [extracellular] → H+ [cytosol] + L-lactate [cytosol]
   Genes: SLC16A8 or SLC16A6 or SLC16A7 or SLC16A3 or SLC16A1 or SLC16A4 or SLC16A5
   Evidence: PMID 12739169, 18305372 Closed in the default model.

406. MAR06018
   L-lactate [cytosol] + pyruvate [extracellular] → L-lactate [extracellular] + pyruvate [cytosol]
   Genes: SLC16A8 or SLC16A6 or SLC16A7 or SLC16A3 or SLC16A1 or SLC16A4 or SLC16A5
   Evidence: PMID 12739169 Closed in the default model.

407. MAR06011
   2-hydroxybutyrate [cytosol] + L-lactate [extracellular] → 2-hydroxybutyrate [extracellular] + L-lactate [cytosol]
   Genes: SLC16A8 or SLC16A6 or SLC16A7 or SLC16A3 or SLC16A1 or SLC16A4 or SLC16A5
   Evidence: PMID 12739169 Closed in the default model.

408. MAR06048
   butyrate [extracellular] + L-lactate [cytosol] ⇌ butyrate [cytosol] + L-lactate [extracellular]
   Genes: SLC16A8 or SLC16A6 or SLC16A7 or SLC16A3 or SLC16A1 or SLC16A4 or SLC16A5
   Evidence: PMID 12739169

409. MAR06051
   butyrate [cytosol] + retinoate [extracellular] → butyrate [extracellular] + retinoate [cytosol]
   Genes: SLC16A8 or SLC16A6 or SLC16A7 or SLC16A3 or SLC16A1 or SLC16A4 or SLC16A5
   Evidence: PMID 12739169 Closed in the default model.

410. MAR06052
   (R)-3-hydroxybutanoate [cytosol] + butyrate [extracellular] → (R)-3-hydroxybutanoate [extracellular] + butyrate [cytosol]
   Genes: SLC16A8 or SLC16A6 or SLC16A7 or SLC16A3 or SLC16A1 or SLC16A4 or SLC16A5
   Evidence: PMID 12739169 Closed in the default model.

411. Butyrate Mitochondrial Transport via Proton Symport, Reversible
   butyrate [cytosol] + H+ [cytosol] ⇌ H+ [mitochondria] + butyrate [mitochondria]
   Genes: SLC16A1

412. Butyrate Transport via Proton Symport, Reversible
   butyrate [extracellular] + H+ [extracellular] ⇌ butyrate [cytosol] + H+ [cytosol]
   Genes: SLC16A1
   Evidence: PMID 10510291, 11827462, 12739169, 7835905, 8476015, 9508842, 9649795, 9824713

413. Butyrate Transport by Smct1
   butyrate [extracellular] + Na+ [extracellular] → butyrate [cytosol] + Na+ [cytosol]
   Genes: SLC5A8 Closed in the default model.

414. MAR06050
   (R)-3-hydroxybutanoate [cytosol] + L-lactate [extracellular] → (R)-3-hydroxybutanoate [extracellular] + L-lactate [cytosol]
   Genes: SLC16A8 or SLC16A6 or SLC16A7 or SLC16A3 or SLC16A1 or SLC16A4 or SLC16A5
   Evidence: PMID 12739169 Closed in the default model.

415. MAR06049
   L-lactate [cytosol] + retinoate [extracellular] → L-lactate [extracellular] + retinoate [cytosol]
   Genes: SLC16A8 or SLC16A6 or SLC16A7 or SLC16A3 or SLC16A1 or SLC16A4 or SLC16A5
   Evidence: PMID 12739169 Closed in the default model.

416. MAR08515
   L-lactate [extracellular] + Na+ [extracellular] → L-lactate [cytosol] + Na+ [cytosol]
   Genes: SLC5A8 Closed in the default model.

417. MAR09622
   L-lactate [cytosol] + urate [extracellular] → L-lactate [extracellular] + urate [cytosol]
   Genes: SLC22A12 Closed in the default model.

418. Transport of 15-Keto-Prostaglandin F2A, Lactate Antiport, EC 3.1.1.4
   L-lactate [extracellular] + 15-Keto-Prostaglandin F2A [cytosol] ⇌ L-lactate [cytosol] + 15-Keto-Prostaglandin F2A [extracellular]
   Evidence: PMID 11997326

419. MAR05411
   H+ [cytosol] + L-lactate [cytosol] ⇌ H+ [mitochondria] + L-lactate [mitochondria]
   Genes: SLC16A1
   Evidence: PMID 12811560, 18305372

420. MAR03007
   H+ [cytosol] + L-lactate [cytosol] ⇌ H+ [peroxisome] + L-lactate [peroxisome]
   Genes: SLC16A1
   Evidence: PMID 12739169, 18305372

421. Lactate Transport
   L-lactate [peroxisome] → L-lactate [cytosol]
   Evidence: PMID 17173541 Closed in the default model.

422. Transport of L-Lactate via Diffusion, Mitochondrial, EC 2.3.1.21
   L-lactate [cytosol] → L-lactate [mitochondria]
   Genes: AQP9
   Evidence: PMID 12096044, 16126913, 9733774 Closed in the default model.

423. Transport of Prostaglandin A2, Lactate Antiport
   L-lactate [extracellular] + prostaglandin A2 [cytosol] ⇌ L-lactate [cytosol] + prostaglandin A2 [extracellular]
   Evidence: PMID 11997326

424. Transport of Prostaglandin J2, Lactate Antiport
   L-lactate [extracellular] + prostaglandin J2 [cytosol] ⇌ L-lactate [cytosol] + prostaglandin J2 [extracellular]
   Evidence: PMID 11997326

425. Transport of Prostaglandin E3, Lactate Antiport
   L-lactate [extracellular] + prostaglandin E3 [cytosol] ⇌ L-lactate [cytosol] + prostaglandin E3 [extracellular]
   Evidence: PMID 11997326

426. Transport of 6-Oxo-Prostaglandin F1Alpha, Lactate Antiport
   6-oxo-prostaglandin F1alpha [cytosol] + L-lactate [extracellular] ⇌ L-lactate [cytosol] + 6-oxo-prostaglandin F1alpha [extracellular]
   Evidence: PMID 11997326

427. Transport of 15-Deoxy-Pgd2, Antiport with Lactate
   15-deoxy-PGD2 [cytosol] + L-lactate [extracellular] ⇌ L-lactate [cytosol] + 15-deoxy-PGD2 [extracellular]
   Evidence: PMID 11997326

428. MAR06193
   glutathionyl-leukotriene C4 [cytosol] + HCO3- [cytosol] + prostaglandin E3 [extracellular] → glutathionyl-leukotriene C4 [extracellular] + HCO3- [extracellular] + prostaglandin E3 [cytosol]
   Genes: SLCO1B1
   Evidence: PMID 14579113, 11076396 Closed in the default model.

429. MAR06269
   prostaglandin E3 [cytosol] → prostaglandin E3 [extracellular]
   Evidence: PMID 12883891, 12856180, 11023036, 1554704, 18021224, 4553030, 793184, 8725559, 8781017, 12739169 Closed in the default model.

430. MAR06194
   HCO3- [cytosol] + prostaglandin E3 [extracellular] + S-glutathionyl-2-4-dinitrobenzene [cytosol] → HCO3- [extracellular] + prostaglandin E3 [cytosol] + S-glutathionyl-2-4-dinitrobenzene [extracellular]
   Genes: SLCO1B1
   Evidence: PMID 14579113, 11076396 Closed in the default model.

431. Transport of Prostaglandin E3, Intracellular
   prostaglandin E3 [nucleus] ⇌ prostaglandin E3 [cytosol]

432. MAR06195
   HCO3- [cytosol] + prostaglandin E3 [extracellular] + S-glutathionyl-ethacrynic acid [cytosol] → HCO3- [extracellular] + prostaglandin E3 [cytosol] + S-glutathionyl-ethacrynic acid [extracellular]
   Genes: SLCO1B1
   Evidence: PMID 14579113, 11076396 Closed in the default model.

433. MAR06234
   GSH [cytosol] + HCO3- [cytosol] + prostaglandin E3 [extracellular] → GSH [extracellular] + HCO3- [extracellular] + prostaglandin E3 [cytosol]
   Genes: SLCO2A1
   Evidence: PMID 11076394, 11076396, 14579113 Closed in the default model.

434. MAR06166
   glutathionyl-leukotriene C4 [cytosol] + HCO3- [cytosol] + prostaglandin A2 [extracellular] → glutathionyl-leukotriene C4 [extracellular] + HCO3- [extracellular] + prostaglandin A2 [cytosol]
   Genes: SLCO1B1
   Evidence: PMID 14579113, 11076396 Closed in the default model.

435. MAR06260
   prostaglandin A2 [cytosol] → prostaglandin A2 [extracellular]
   Evidence: PMID 12883891, 12856180, 11023036, 1554704, 18021224, 4553030, 793184, 8725559, 8781017, 12739169 Closed in the default model.

436. MAR06167
   HCO3- [cytosol] + prostaglandin A2 [extracellular] + S-glutathionyl-2-4-dinitrobenzene [cytosol] → HCO3- [extracellular] + prostaglandin A2 [cytosol] + S-glutathionyl-2-4-dinitrobenzene [extracellular]
   Genes: SLCO1B1
   Evidence: PMID 14579113, 11076396 Closed in the default model.

437. MAR06168
   HCO3- [cytosol] + prostaglandin A2 [extracellular] + S-glutathionyl-ethacrynic acid [cytosol] → HCO3- [extracellular] + prostaglandin A2 [cytosol] + S-glutathionyl-ethacrynic acid [extracellular]
   Genes: SLCO1B1
   Evidence: PMID 14579113, 11076396 Closed in the default model.

438. MAR06225
   GSH [cytosol] + HCO3- [cytosol] + prostaglandin A2 [extracellular] → GSH [extracellular] + HCO3- [extracellular] + prostaglandin A2 [cytosol]
   Genes: SLCO2A1
   Evidence: PMID 11076394, 11076396, 14579113 Closed in the default model.

439. MAR05446
   ATP [cytosol] + H2O [cytosol] + urate [cytosol] → ADP [cytosol] + H+ [cytosol] + Pi [cytosol] + urate [extracellular]
   Genes: ABCC4
   Evidence: PMID 16586096

440. MAR09198
   urate [extracellular] → urate [cytosol]
   Genes: SLC2A9 Closed in the default model.

441. Propionate Transport, Diffusion
   propanoate [cytosol] → propanoate [mitochondria]
   Evidence: PMID 8135845 Closed in the default model.

442. MAR06045
   (R)-3-hydroxybutanoate [cytosol] + propanoate [extracellular] → (R)-3-hydroxybutanoate [extracellular] + propanoate [cytosol]
   Genes: SLC16A8 or SLC16A6 or SLC16A7 or SLC16A3 or SLC16A1 or SLC16A4 or SLC16A5
   Evidence: PMID 12739169 Closed in the default model.

443. Propionate Transport, Diffusion
   propanoate [extracellular] → propanoate [cytosol]
   Evidence: PMID 8135845 Closed in the default model.

444. Propionate Transport by Smct1
   Na+ [extracellular] + propanoate [extracellular] → Na+ [cytosol] + propanoate [cytosol]
   Genes: SLC5A8 Closed in the default model.

445. MAR06053
   (R)-3-hydroxybutanoate [cytosol] + retinoate [extracellular] → (R)-3-hydroxybutanoate [extracellular] + retinoate [cytosol]
   Genes: SLC16A8 or SLC16A6 or SLC16A7 or SLC16A3 or SLC16A1 or SLC16A4 or SLC16A5
   Evidence: PMID 12739169 Closed in the default model.

446. MAR06532
   2 chloride [extracellular] + HCO3- [cytosol] → 2 chloride [cytosol] + HCO3- [extracellular]
   Genes: SLC4A8 or SLC4A10 or SLC26A6 Closed in the default model.

447. MAR06534
   chloride [extracellular] + 2 HCO3- [cytosol] → chloride [cytosol] + 2 HCO3- [extracellular]
   Genes: SLC26A8 or SLC26A7 or SLC26A2 or SLC26A9 Closed in the default model.

448. MAR08671
   chloride [extracellular] + 2 iodide [cytosol] → chloride [cytosol] + 2 iodide [extracellular]
   Genes: SLC26A4

449. MAR06989
   iodide [extracellular] + Na+ [extracellular] → iodide [cytosol] + Na+ [cytosol]
   Genes: SLC5A5 Closed in the default model.

450. MAR07739
   iodide [cytosol] → iodide [extracellular]
   Genes: SLC5A8 Closed in the default model.

451. MAR08924
   iodide [extracellular] + 2 Na+ [extracellular] → iodide [cytosol] + 2 Na+ [cytosol]
   Genes: SLC5A5 Closed in the default model.

452. MAR06990
   iodide [cytosol] ⇌ iodide [endoplasmic reticulum]

453. MAR09591
   alanine [extracellular] + chloride [extracellular] + 2 Na+ [extracellular] → alanine [cytosol] + chloride [cytosol] + 2 Na+ [cytosol]
   Genes: SLC6A9 or SLC6A14 Closed in the default model.

454. MAR05458
   alanine [cytosol] + glycine [extracellular] → alanine [extracellular] + glycine [cytosol]
   Genes: SLC7A5 or SLC7A10 or SLC3A2
   Evidence: PMID 14770309, 14770310 Closed in the default model.

455. MAR05077
   alanine [extracellular] → alanine [cytosol]
   Genes: (SLC7A8 and SLC3A2) or SLC7A2 or SLC7A5 or SLC36A1 or SLC7A10 or SLC7A1 or SLC43A1 or SLC7A7 or SLC7A3 or SLC43A2
   Evidence: PMID 12930836, 16288981, 911815, 10049700, 10574970, 11389679, 11557028, 11564694, 12824232, 14574404 Closed in the default model.

456. MAR05473
   alanine [cytosol] + glutamine [extracellular] → alanine [extracellular] + glutamine [cytosol]
   Genes: SLC7A5 or SLC7A10 or SLC3A2
   Evidence: PMID 14770309, 14770310 Closed in the default model.

457. MAR05305
   alanine [extracellular] + Na+ [extracellular] → alanine [cytosol] + Na+ [cytosol]
   Genes: SLC7A2 or SLC6A15 or SLC1A5 or SLC38A1 or SLC1A4 or SLC38A2 or SLC38A4 or SLC7A1 or SLC7A3 or SLC6A19 or SLC6A14
   Evidence: PMID 12845534, 10823827, 11452978, 15632147 Closed in the default model.

458. MAR05474
   alanine [cytosol] + serine [extracellular] ⇌ alanine [extracellular] + serine [cytosol]
   Genes: SLC7A5
   Evidence: PMID 14770309, 14770310

459. MAR05307
   alanine [extracellular] + H+ [cytosol] + 2 Na+ [extracellular] → alanine [cytosol] + H+ [extracellular] + 2 Na+ [cytosol]
   Genes: SLC38A5 or SLC38A3 Closed in the default model.

460. MAR05475
   alanine [cytosol] + methionine [extracellular] ⇌ alanine [extracellular] + methionine [cytosol]
   Genes: SLC7A5
   Evidence: PMID 14770309, 14770310

461. MAR05476
   alanine [cytosol] + tryptophan [extracellular] ⇌ alanine [extracellular] + tryptophan [cytosol]
   Genes: SLC7A5
   Evidence: PMID 14770309, 14770310

462. MAR05477
   alanine [cytosol] + phenylalanine [extracellular] ⇌ alanine [extracellular] + phenylalanine [cytosol]
   Genes: SLC7A5
   Evidence: PMID 14770309, 14770310

463. MAR05478
   alanine [cytosol] + tyrosine [extracellular] ⇌ alanine [extracellular] + tyrosine [cytosol]
   Genes: SLC7A5
   Evidence: PMID 14770309, 14770310

464. MAR05479
   alanine [cytosol] + cysteine [extracellular] ⇌ alanine [extracellular] + cysteine [cytosol]
   Genes: SLC7A5
   Evidence: PMID 14770309, 14770310

465. MAR05480
   alanine [cytosol] + leucine [extracellular] ⇌ alanine [extracellular] + leucine [cytosol]
   Genes: SLC7A5
   Evidence: PMID 14770309, 14770310

466. MAR05481
   alanine [cytosol] + proline [extracellular] ⇌ alanine [extracellular] + proline [cytosol]
   Genes: SLC7A5
   Evidence: PMID 14770309, 14770310

467. MAR05482
   alanine [cytosol] + asparagine [extracellular] ⇌ alanine [extracellular] + asparagine [cytosol]
   Genes: SLC7A5
   Evidence: PMID 14770309, 14770310

468. MAR05483
   alanine [cytosol] + valine [extracellular] ⇌ alanine [extracellular] + valine [cytosol]
   Genes: SLC7A5
   Evidence: PMID 14770309, 14770310

469. MAR05484
   alanine [cytosol] + threonine [extracellular] ⇌ alanine [extracellular] + threonine [cytosol]
   Genes: SLC7A5
   Evidence: PMID 14770309, 14770310

470. MAR05485
   alanine [cytosol] + homoserine [extracellular] ⇌ alanine [extracellular] + homoserine [cytosol]
   Genes: SLC7A5
   Evidence: PMID 14770309, 14770310

471. MAR05486
   alanine [cytosol] + isoleucine [extracellular] ⇌ alanine [extracellular] + isoleucine [cytosol]
   Genes: SLC7A5
   Evidence: PMID 14770309, 14770310

472. MAR05602
   alanine [extracellular] + glycine [cytosol] + Na+ [extracellular] → alanine [cytosol] + glycine [extracellular] + Na+ [cytosol]
   Genes: SLC7A6 or SLC7A5
   Evidence: PMID 14770309, 14770310

473. MAR05587
   alanine [cytosol] + glycine [extracellular] + Na+ [extracellular] → alanine [extracellular] + glycine [cytosol] + Na+ [cytosol]
   Genes: SLC7A6 or SLC7A5
   Evidence: PMID 14770309, 14770310

474. MAR05603
   alanine [extracellular] + glutamine [cytosol] + Na+ [extracellular] → alanine [cytosol] + glutamine [extracellular] + Na+ [cytosol]
   Genes: SLC7A6 or SLC1A5
   Evidence: PMID 14770309, 14770310

475. MAR05618
   alanine [cytosol] + glutamine [extracellular] + Na+ [extracellular] → alanine [extracellular] + glutamine [cytosol] + Na+ [cytosol]
   Genes: SLC7A6 or SLC1A5
   Evidence: PMID 14770309, 14770310

476. MAR05604
   alanine [extracellular] + Na+ [extracellular] + serine [cytosol] → alanine [cytosol] + Na+ [cytosol] + serine [extracellular]
   Genes: SLC7A6 or SLC1A5 or SLC1A4
   Evidence: PMID 14770309, 14770310

477. MAR05633
   alanine [cytosol] + Na+ [extracellular] + serine [extracellular] → alanine [extracellular] + Na+ [cytosol] + serine [cytosol]
   Genes: SLC7A6 or SLC1A5 or SLC1A4
   Evidence: PMID 14770309, 14770310

478. MAR05605
   alanine [extracellular] + methionine [cytosol] + Na+ [extracellular] → alanine [cytosol] + methionine [extracellular] + Na+ [cytosol]
   Genes: SLC7A6 or SLC7A5
   Evidence: PMID 14770309, 14770310

479. MAR05648
   alanine [cytosol] + methionine [extracellular] + Na+ [extracellular] → alanine [extracellular] + methionine [cytosol] + Na+ [cytosol]
   Genes: SLC7A6 or SLC7A5
   Evidence: PMID 14770309, 14770310

480. MAR05606
   alanine [extracellular] + Na+ [extracellular] + tryptophan [cytosol] → alanine [cytosol] + Na+ [cytosol] + tryptophan [extracellular]
   Genes: SLC7A6 or SLC7A5
   Evidence: PMID 14770309, 14770310

481. MAR05663
   alanine [cytosol] + Na+ [extracellular] + tryptophan [extracellular] → alanine [extracellular] + Na+ [cytosol] + tryptophan [cytosol]
   Genes: SLC7A6 or SLC7A5
   Evidence: PMID 14770309, 14770310

482. MAR05607
   alanine [extracellular] + Na+ [extracellular] + phenylalanine [cytosol] → alanine [cytosol] + Na+ [cytosol] + phenylalanine [extracellular]
   Genes: SLC7A6 or SLC7A5
   Evidence: PMID 14770309, 14770310

483. MAR05678
   alanine [cytosol] + Na+ [extracellular] + phenylalanine [extracellular] → alanine [extracellular] + Na+ [cytosol] + phenylalanine [cytosol]
   Genes: SLC7A6
   Evidence: PMID 14770309, 14770310

484. MAR05608
   alanine [extracellular] + Na+ [extracellular] + tyrosine [cytosol] → alanine [cytosol] + Na+ [cytosol] + tyrosine [extracellular]
   Genes: SLC7A6 or SLC7A5
   Evidence: PMID 14770309, 14770310

485. MAR05693
   alanine [cytosol] + Na+ [extracellular] + tyrosine [extracellular] → alanine [extracellular] + Na+ [cytosol] + tyrosine [cytosol]
   Genes: SLC7A6
   Evidence: PMID 14770309, 14770310

486. MAR05609
   alanine [extracellular] + cysteine [cytosol] + Na+ [extracellular] → alanine [cytosol] + cysteine [extracellular] + Na+ [cytosol]
   Genes: SLC7A6 or SLC1A5 or SLC1A4
   Evidence: PMID 14770309, 14770310

487. MAR05708
   alanine [cytosol] + cysteine [extracellular] + Na+ [extracellular] → alanine [extracellular] + cysteine [cytosol] + Na+ [cytosol]
   Genes: SLC7A6 or SLC1A5 or SLC1A4
   Evidence: PMID 14770309, 14770310

488. MAR05610
   alanine [extracellular] + leucine [cytosol] + Na+ [extracellular] → alanine [cytosol] + leucine [extracellular] + Na+ [cytosol]
   Genes: SLC7A6 or SLC7A5
   Evidence: PMID 14770309, 14770310

489. MAR05723
   alanine [cytosol] + leucine [extracellular] + Na+ [extracellular] → alanine [extracellular] + leucine [cytosol] + Na+ [cytosol]
   Genes: SLC7A6
   Evidence: PMID 14770309, 14770310

490. MAR05611
   alanine [extracellular] + Na+ [extracellular] + proline [cytosol] → alanine [cytosol] + Na+ [cytosol] + proline [extracellular]
   Genes: SLC7A6 or SLC7A5
   Evidence: PMID 14770309, 14770310

491. MAR05738
   alanine [cytosol] + Na+ [extracellular] + proline [extracellular] → alanine [extracellular] + Na+ [cytosol] + proline [cytosol]
   Genes: SLC7A6
   Evidence: PMID 14770309, 14770310

492. MAR05612
   alanine [extracellular] + asparagine [cytosol] + Na+ [extracellular] → alanine [cytosol] + asparagine [extracellular] + Na+ [cytosol]
   Genes: SLC7A6 or SLC1A5
   Evidence: PMID 14770309, 14770310

493. MAR05753
   alanine [cytosol] + asparagine [extracellular] + Na+ [extracellular] → alanine [extracellular] + asparagine [cytosol] + Na+ [cytosol]
   Genes: SLC7A6 or SLC1A5
   Evidence: PMID 14770309, 14770310

Subsystem: Transport reactions